A KEGG organism pathway
Organism: Burkholderia thailandensis 2003015869 (Prokaryotes > Bacteria > Betaproteobacteria > Burkholderia)
Projected from a reference pathway through KEGG orthologs, so not all of it need apply to this organism.

## Reaction sequence 1
1) D-Glucose 1-phosphate => dTDP-glucose. dTTP + D-Glucose 1-phosphate <=> Diphosphate + dTDP-glucose (R02328, EC 2.7.7.24). Catalysed by glucose-1-phosphate thymidylyltransferase: DR62_411.
2) dTDP-glucose => dTDP-4-oxo-6-deoxy-D-glucose. dTDP-glucose <=> dTDP-4-oxo-6-deoxy-D-glucose + H2O (R06513, EC 4.2.1.46). Catalysed by dTDP-glucose 4,6-dehydratase: DR62_412.
3) dTDP-4-oxo-6-deoxy-D-glucose <=> dTDP-4-dehydro-beta-L-rhamnose (R06514, EC 5.1.3.13). Catalysed by dTDP-4-dehydrorhamnose 3,5-epimerase: DR62_410.
4) dTDP-4-dehydro-beta-L-rhamnose => dTDP-L-rhamnose. dTDP-L-rhamnose + NADP+ <=> dTDP-4-dehydro-beta-L-rhamnose + NADPH + H+ (R02777, EC 1.1.1.133). Catalysed by dTDP-4-dehydrorhamnose reductase: DR62_409.

## Further reactions
  D-Glucose 1-phosphate <=> D-Glucose 6-phosphate (R08639, EC 5.4.2.2). Catalysed by phosphomannomutase / phosphoglucomutase: DR62_392.
  1D-myo-Inositol 3-phosphate => myo-Inositol. 1D-myo-Inositol 3-phosphate + H2O <=> myo-Inositol + Orthophosphate (R01187, EC 3.1.3.25). Catalysed by myo-inositol-1(or 4)-monophosphatase: DR62_3295.
  myo-Inositol => 2,4,6/3,5-Pentahydroxycyclohexanone. myo-Inositol + NAD+ <=> 2,4,6/3,5-Pentahydroxycyclohexanone + NADH + H+ (R01183, EC 1.1.1.18). Catalysed by myo-inositol 2-dehydrogenase / D-chiro-inositol 1-dehydrogenase: DR62_2602, DR62_2603.
  D-Glucose => D-Glucose 6-phosphate. ATP + D-Glucose <=> ADP + D-Glucose 6-phosphate (R00299, EC 2.7.1.2). Catalysed by glucokinase: DR62_318.

Name of this pathway: Streptomycin biosynthesis - Burkholderia thailandensis 2003015869
KEGG pathway btha00521
Class: Metabolism > Biosynthesis of other secondary metabolites

Streptomycin is an aminocyclitol-aminoglycoside antibiotic produced by Streptomyces griseus. Streptomycin consists of aminocyclitol (streptidine), 6-deoxyhexose (streptose), and N-methyl-L-glucosamine moieties, which are formed by independent biosynthetic pathways. All of the moieties are derived from D-glucose. The streptidine moiety is synthesized via myo-inositol, which is then oxidized at C-1 and transaminated to give scyllo-inosamine. After phosphorylation, the compound is transamidinated by arginine. The same procedure is repeated at the C-3 position. The streptose moiety is made from D-glucose via a dTDP-glucose pathway. The exact biosynthetic route for the N-methyl-L-glucosamine moiety is unknown, though the biosynthetic gene cluster have been proposed.

## Modules complete in this genome
  dTDP-L-Rha biosynthesis, Glc-1P => dTDP-L-Rha (M00793)
